Microbial metabolism in diverse environments - Lactobacillus iners
KEGG pathway lid01120
Organism: Lactobacillus iners (Prokaryotes > Bacteria > Bacilli > Lactobacillus)
Projected from a reference pathway through KEGG orthologs, so not all of it need apply to this organism.
Class: Pathway map

Pentose phosphate pathway, oxidative phase, glucose-6P => ribulose-5P (module M00006, complete in this genome):
1) beta-D-Glucose 6-phosphate <=> D-Glucono-1,5-lactone 6-phosphate. beta-D-Glucose 6-phosphate + NADP+ <=> D-Glucono-1,5-lactone 6-phosphate + NADPH + H+ (R02736, EC 1.1.1.363, 1.1.1.49). Catalysed by glucose-6-phosphate 1-dehydrogenase: GYK47_03795. Alternatively: beta-D-Glucose 6-phosphate + NAD+ <=> D-Glucono-1,5-lactone 6-phosphate + NADH + H+ (R10907, EC 1.1.1.363). Catalysed by glucose-6-phosphate 1-dehydrogenase: GYK47_03795.
2) D-Glucono-1,5-lactone 6-phosphate <=> 6-Phospho-D-gluconate. D-Glucono-1,5-lactone 6-phosphate + H2O <=> 6-Phospho-D-gluconate (R02035, EC 3.1.1.31). Catalysed by 6-phosphogluconolactonase: GYK47_00105.
3) 6-Phospho-D-gluconate <=> D-Ribulose 5-phosphate. 6-Phospho-D-gluconate + NADP+ <=> D-Ribulose 5-phosphate + CO2 + NADPH + H+ (R01528, EC 1.1.1.44). Catalysed by 6-phosphogluconate dehydrogenase: gndA (GYK47_05365). Alternatively: 6-Phospho-D-gluconate + NAD+ <=> D-Ribulose 5-phosphate + CO2 + NADH + H+ (R10221, EC 1.1.1.343). Catalysed by 6-phosphogluconate dehydrogenase: gndA.

Phosphate acetyltransferase-acetate kinase pathway, acetyl-CoA => acetate (module M00579, complete in this genome):
1) Acetyl-CoA <=> Acetyl phosphate. Acetyl-CoA + Orthophosphate <=> CoA + Acetyl phosphate (R00230, EC 2.3.1.8). Catalysed by phosphate acetyltransferase: pta (GYK47_03575).
2) Acetyl phosphate <=> Acetate. ATP + Acetate <=> ADP + Acetyl phosphate (R00315, EC 2.7.2.1). Catalysed by acetate kinase: GYK47_03630.

Pentose phosphate pathway (Pentose phosphate cycle) (module M00004, partly present):
1) beta-D-Glucose 6-phosphate <=> D-Glucono-1,5-lactone 6-phosphate. Reaction R02736 (GYK47_03795), as in step 1 of module M00006. Alternatively: Reaction R10907 (GYK47_03795), as in step 1 of module M00006.
2) D-Glucono-1,5-lactone 6-phosphate <=> 6-Phospho-D-gluconate. Reaction R02035 (GYK47_00105), as in step 2 of module M00006.
3) 6-Phospho-D-gluconate <=> D-Ribulose 5-phosphate. Reaction R01528 (gndA), as in step 3 of module M00006. Alternatively: Reaction R10221 (gndA), as in step 3 of module M00006.
4) D-Ribulose 5-phosphate <=> D-Xylulose 5-phosphate (R01529, EC 5.1.3.1). Catalysed by ribulose-phosphate 3-epimerase: rpe (GYK47_01195).
5) From the product of step 3: D-Ribulose 5-phosphate <=> D-Ribose 5-phosphate. D-Ribose 5-phosphate <=> D-Ribulose 5-phosphate (R01056, EC 5.3.1.6). Catalysed by ribose 5-phosphate isomerase A: rpiA (GYK47_01285).
6) D-Ribose 5-phosphate + D-Xylulose 5-phosphate <=> Sedoheptulose 7-phosphate + D-Glyceraldehyde 3-phosphate. Reaction R01641. No gene is listed for this step.
7) Sedoheptulose 7-phosphate + D-Glyceraldehyde 3-phosphate <=> D-Erythrose 4-phosphate + D-Fructose 6-phosphate. Reaction R08575. No gene is listed for this step.
8) D-Erythrose 4-phosphate + D-Xylulose 5-phosphate <=> D-Fructose 6-phosphate + D-Glyceraldehyde 3-phosphate. Reaction R01067. No gene is listed for this step.
9) D-Fructose 6-phosphate <=> alpha-D-Glucose 6-phosphate. alpha-D-Glucose 6-phosphate <=> D-Fructose 6-phosphate (R13199, EC 5.3.1.9). Catalysed by glucose-6-phosphate isomerase: GYK47_00895.
10) alpha-D-Glucose 6-phosphate <=> beta-D-Glucose 6-phosphate (R02739, EC 5.3.1.9). Catalysed by glucose-6-phosphate isomerase: GYK47_00895.

Reductive pentose phosphate cycle (Calvin cycle) (module M00165, partly present):
1) CO2 + D-Ribulose 1,5-bisphosphate <=> 3-Phospho-D-glycerate. Reaction R00024. No gene is listed for this step.
2) 3-Phospho-D-glycerate <=> 3-Phospho-D-glyceroyl phosphate. ATP + 3-Phospho-D-glycerate <=> ADP + 3-Phospho-D-glyceroyl phosphate (R01512, EC 2.7.2.3). Catalysed by phosphoglycerate kinase: GYK47_00285.
3) 3-Phospho-D-glyceroyl phosphate <=> D-Glyceraldehyde 3-phosphate. D-Glyceraldehyde 3-phosphate + Orthophosphate + NAD+ <=> 3-Phospho-D-glyceroyl phosphate + NADH + H+ (R01061, EC 1.2.1.12). Catalysed by glyceraldehyde 3-phosphate dehydrogenase (phosphorylating): gap (GYK47_00280).
4) D-Glyceraldehyde 3-phosphate <=> Glycerone phosphate (R01015, EC 5.3.1.1). Catalysed by triosephosphate isomerase (TIM): GYK47_00290.
5) D-Glyceraldehyde 3-phosphate + Glycerone phosphate <=> D-Fructose 1,6-bisphosphate. D-Fructose 1,6-bisphosphate <=> Glycerone phosphate + D-Glyceraldehyde 3-phosphate (R01068, EC 4.1.2.13). Catalysed by fructose-bisphosphate aldolase, class II: fba (GYK47_04315).
6) D-Fructose 1,6-bisphosphate <=> D-Fructose 6-phosphate. Reaction R00762. No gene is listed for this step.
7) D-Fructose 6-phosphate + D-Glyceraldehyde 3-phosphate <=> D-Erythrose 4-phosphate + D-Xylulose 5-phosphate. Reaction R01067. No gene is listed for this step.
8) D-Erythrose 4-phosphate + Glycerone phosphate <=> Sedoheptulose 1,7-bisphosphate. Sedoheptulose 1,7-bisphosphate <=> Glycerone phosphate + D-Erythrose 4-phosphate (R01829, EC 4.1.2.13). Catalysed by fructose-bisphosphate aldolase, class II: fba.
9) From the product of step 7: D-Erythrose 4-phosphate + D-Fructose 6-phosphate <=> Sedoheptulose 7-phosphate + D-Glyceraldehyde 3-phosphate. Reaction R08575. No gene is listed for this step.
10) From the product of step 8: Sedoheptulose 1,7-bisphosphate <=> Sedoheptulose 7-phosphate. Reaction R01845. No gene is listed for this step.
11) Sedoheptulose 7-phosphate + D-Glyceraldehyde 3-phosphate <=> D-Ribose 5-phosphate + D-Xylulose 5-phosphate. Reaction R01641. No gene is listed for this step.
12) D-Ribose 5-phosphate <=> D-Ribulose 5-phosphate. Reaction R01056 (rpiA), as in step 5 of module M00004.
13) From the product of step 11: D-Xylulose 5-phosphate <=> D-Ribulose 5-phosphate. Reaction R01529 (rpe), as in step 4 of module M00004.
14) D-Ribulose 5-phosphate <=> D-Ribulose 1,5-bisphosphate. Reaction R01523. No gene is listed for this step.

Further reactions:
* Acetoacetyl-CoA <=> Acetyl-CoA. 2 Acetyl-CoA <=> CoA + Acetoacetyl-CoA (R00238, EC 2.3.1.9). Catalysed by acetyl-CoA C-acetyltransferase: GYK47_00365.
* Acetaldehyde <=> Acetyl-CoA. Acetaldehyde + CoA + NAD+ <=> Acetyl-CoA + NADH + H+ (R00228, EC 1.2.1.10). Catalysed by acetaldehyde dehydrogenase / alcohol dehydrogenase: adhE (GYK47_03635).
* 2-Phospho-D-glycerate <=> Phosphoenolpyruvate. 2-Phospho-D-glycerate <=> Phosphoenolpyruvate + H2O (R00658, EC 4.2.1.11). Catalysed by enolase 1/2/3: eno (GYK47_00295), eno (GYK47_01690).
* Formate + Tetrahydrofolate <=> 10-Formyltetrahydrofolate. Tetrahydrofolate + Formate + ATP <=> ADP + Orthophosphate + 10-Formyltetrahydrofolate (R00943, EC 6.3.4.3). Catalysed by formate--tetrahydrofolate ligase: GYK47_02035.
* 10-Formyltetrahydrofolate <=> 5,10-Methenyltetrahydrofolate. 5,10-Methenyltetrahydrofolate + H2O <=> 10-Formyltetrahydrofolate + H+ (R01655, EC 3.5.4.9). Catalysed by methylenetetrahydrofolate dehydrogenase (NADP+) / methenyltetrahydrofolate cyclohydrolase: GYK47_02790.
* 5,10-Methenyltetrahydrofolate <=> 5,10-Methylenetetrahydrofolate. 5,10-Methylenetetrahydrofolate + NADP+ <=> 5,10-Methenyltetrahydrofolate + NADPH (R01220, EC 1.5.1.5). Catalysed by methylenetetrahydrofolate dehydrogenase (NADP+) / methenyltetrahydrofolate cyclohydrolase: GYK47_02790.
* D-Fructose 6-phosphate <=> D-Fructose 1,6-bisphosphate. ATP + D-Fructose 6-phosphate <=> ADP + D-Fructose 1,6-bisphosphate (R00756, EC 2.7.1.11). Catalysed by 6-phosphofructokinase 1: pfkA (GYK47_02250).
* Pyruvate <=> Phosphoenolpyruvate. ATP + Pyruvate <=> ADP + Phosphoenolpyruvate (R00200, EC 2.7.1.40). Catalysed by pyruvate kinase: pyk (GYK47_02245).
* D-Ribose 5-phosphate <=> 5-Phospho-alpha-D-ribose 1-diphosphate. ATP + D-Ribose 5-phosphate <=> AMP + 5-Phospho-alpha-D-ribose 1-diphosphate (R01049, EC 2.7.6.1). Catalysed by ribose-phosphate pyrophosphokinase: prs (GYK47_05680), GYK47_05990.
* 2-Phospho-D-glycerate <=> 3-Phospho-D-glycerate (R01518, EC 5.4.2.11). Catalysed by 2,3-bisphosphoglycerate-dependent phosphoglycerate mutase: GYK47_04915.
* alpha-D-Glucose 6-phosphate <=> beta-D-Fructose 6-phosphate (R02740, EC 5.3.1.9). Catalysed by glucose-6-phosphate isomerase: GYK47_00895.
* Ammonia <=> L-Glutamine. ATP + L-Glutamate + Ammonia <=> ADP + Orthophosphate + L-Glutamine (R00253, EC 6.3.1.2). Catalysed by glutamine synthetase: glnA (GYK47_01650).
* 3'-Phosphoadenylyl sulfate <=> Adenylyl sulfate. 3'-Phosphoadenylyl sulfate + H2O <=> Adenylyl sulfate + Orthophosphate (R00508, EC 3.1.3.7). Catalysed by bifunctional oligoribonuclease and PAP phosphatase NrnA: GYK47_03785.
* D-Glucose 1-phosphate <=> UDP-glucose. UTP + D-Glucose 1-phosphate <=> Diphosphate + UDP-glucose (R00289, EC 2.7.7.9). Catalysed by UTP--glucose-1-phosphate uridylyltransferase: galU (GYK47_01370).
* Ethanol <=> Acetaldehyde. Ethanol + NAD+ <=> Acetaldehyde + NADH + H+ (R00754, EC 1.1.1.1). Catalysed by acetaldehyde dehydrogenase / alcohol dehydrogenase: adhE.
* D-Fructose 1-phosphate <=> Glycerone phosphate. D-Fructose 1-phosphate <=> Glycerone phosphate + D-Glyceraldehyde (R02568, EC 4.1.2.13). Catalysed by fructose-bisphosphate aldolase, class II: fba.
* D-Glucose 1-phosphate <=> alpha-D-Glucose 6-phosphate (R00959, EC 5.4.2.2). Catalysed by phosphoglucomutase: GYK47_00225.
* Butanal <=> Butanoyl-CoA. Butanal + CoA + NAD+ <=> Butanoyl-CoA + NADH + H+ (R01172, EC 1.2.1.10). Catalysed by acetaldehyde dehydrogenase / alcohol dehydrogenase: adhE.
* (S)-Lactate <=> Pyruvate. (S)-Lactate + NAD+ <=> Pyruvate + NADH + H+ (R00703, EC 1.1.1.27). Catalysed by L-lactate dehydrogenase: GYK47_00385, GYK47_06415.
* trans-3-Chloro-2-propene-1-ol <=> trans-3-Chloroallyl aldehyde. trans-3-Chloro-2-propene-1-ol + NAD+ <=> trans-3-Chloroallyl aldehyde + NADH + H+ (R05233, EC 1.1.1.1). Catalysed by acetaldehyde dehydrogenase / alcohol dehydrogenase: adhE.
* cis-3-Chloro-2-propene-1-ol <=> cis-3-Chloroallyl aldehyde. cis-3-Chloro-2-propene-1-ol + NAD+ <=> cis-3-Chloroallyl aldehyde + NADH + H+ (R05234, EC 1.1.1.1). Catalysed by acetaldehyde dehydrogenase / alcohol dehydrogenase: adhE.
* 1-Hydroxymethylnaphthalene <=> 1-Naphthaldehyde. 1-Hydroxymethylnaphthalene + NAD+ <=> 1-Naphthaldehyde + NADH + H+ (R06917, EC 1.1.1.1). Catalysed by acetaldehyde dehydrogenase / alcohol dehydrogenase: adhE.
* (2-Naphthyl)methanol <=> 2-Naphthaldehyde. (2-Naphthyl)methanol + NAD+ <=> 2-Naphthaldehyde + NADH + H+ (R06927, EC 1.1.1.1). Catalysed by acetaldehyde dehydrogenase / alcohol dehydrogenase: adhE.

Modules complete in this genome:
* Pentose phosphate pathway, oxidative phase, glucose-6P => ribulose-5P (M00006)
* Phosphate acetyltransferase-acetate kinase pathway, acetyl-CoA => acetate (M00579)
